One subsystem of Gut microbiome atlas model msp_1475, a genome-scale metabolic model of Bacteroidales bacterium M1 (metagenomic species pangenome msp_1475): 6 reactions.
The model file names no subsystems; reactions are grouped by the subsystem or pathway that their identifiers have in BiGG, VMH, KEGG or MetaCyc, so a group may be only a fragment of its pathway.

reaction | equation | compartment | EC | gene rule | PMID
Anthranilate,NADH:oxygen oxidoreductase (1,2-hydroxylating, | NADH + O2 + 3 H+ + Anthranilate -> NAD + CO2 + NH3 + Catechol | cytosol | 1.14.12.1 | - | -
Anthranilate,NADPH:oxygen oxidoreductase (1,2-hydroxylating, | NADPH + O2 + 3 H+ + Anthranilate -> NADP + CO2 + NH3 + Catechol | cytosol | 1.14.12.1 | - | -
4-Hydroxybenzoate carboxy-lyase | H+ + 4-Hydroxybenzoate -> CO2 + Phenol | cytosol | 4.1.1.61 | - | -
NADPH:p-benzoquinone oxidoreductase | NADPH + H+ + Chinone -> NADP + Quinol | cytosol | 1.6.5.6, 1.6.5.2 | - | -
Nitrile aminohydrolase | 2 H2O + Cyanobenzene <-> NH3 + Benzoate | cytosol | 3.5.5.1 | - | -
3-hydroxy-5-oxohexanoyl-CoA:acetate CoA-transferase | Acetyl-CoA + 3-Hydroxy-5-oxohexanoate <-> Acetate + 3-Hydroxy-5-oxohexanoyl-CoA | cytosol | 2.8.3.8 | - | -

Subsystem: Aminobenzoate degradation